Pyruvate metabolism in Trueperella pyogenes
Subsystem of KBase model GCF_000612055.1, a genome-scale metabolic model of Trueperella pyogenes. It holds 5 reactions and 7 genes.
The model file names no subsystems; reactions are grouped by the subsystem or pathway that their identifiers have in BiGG, VMH, KEGG or MetaCyc, so a group may be only a fragment of its pathway.

- 2 Cytochrome c3+ + L-Lactate <-> Pyruvate + 2 H+ + 2 Cytochrome c2+ in the cytosol. (S)-Lactate:ferricytochrome-c 2-oxidoreductase (EC 1.1.2.3), encoded by CQ11_RS08720. KEGG R00196.
- ATP + Phosphate + Pyruvate <-> PPi + AMP + Phosphoenolpyruvate + 2 H+ in the cytosol. ATP:pyruvate,phosphate phosphotransferase (EC 2.7.9.1), encoded by CQ11_RS09430. KEGG R00206.
- Acetyl-CoA + Formate <-> CoA + Pyruvate in the cytosol. Acetyl-CoA:formate C-acetyltransferase (EC 2.3.1.54), encoded by (CQ11_RS02430 and CQ11_RS02425) or CQ11_RS02420. KEGG R00212.
- NADP + L-Malate -> NADPH + CO2 + Pyruvate in the cytosol. (S)-Malate:NADP+ oxidoreductase(oxaloacetate-decarboxylating) (EC 1.1.1.40), encoded by CQ11_RS10495. KEGG R00216.
- H2O + (R)-S-Lactoylglutathione -> GSH + H+ + D-Lactate in the cytosol. (R)-S-Lactoylglutathione hydrolase (EC 3.1.2.6), encoded by CQ11_RS04110. KEGG R01736.